Organism: Mus musculus
Category: Metabolite Pathway / Metabolic

Description
A triglyceride (TG, triacylglycerol, TAG, or triacylglyceride) is an ester derived from glycerol and three fatty acids. Triglycerides are the main constituents of body fat in humans and other animals, as well as vegetable fat. They are also present in the blood to enable the bidirectional transference of adipose fat and blood glucose from the liver, and are a major component of human skin oils (Wikipedia). De novo biosynthesis of triglycerides is also known as the phosphatidic acid pathway, and it is mainly associated with the liver and adipose tissue. All membrane-localized enzymes are coloured dark green in the image. First, dihydroxyacetone phosphate (or glycerone phosphate) from glycolysis is used by the cytosolic enzyme glycerol-3-phosphate dehydrogenase [NAD(+)] to synthesize sn-glycerol 3-phosphate. Second, the mitochondrial outer membrane enzyme glycerol-3-phosphate acyltransferase esterifies an acyl-group to the sn-1 position of sn-glycerol 3-phosphate to form 1-acyl-sn-glycerol 3-phosphate (lysophosphatidic acid or LPA). The next three steps are localized to the endoplasmic reticulum membrane. The enzyme 1-acyl-sn-glycerol-3-phosphate acyltransferase converts LPA into phosphatidic acid (1,2-diacyl-sn-glycerol 3-phosphate) by esterifying an acyl-group to the sn-2 position of the glycerol backbone. Next, magnesium-dependent phosphatidate phosphatase catalyzes the conversion of phosphatidic acid into diacylglycerol. Last, the enzyme diacylglycerol O-acyltransferase synthesizes triacylglycerol from diacylglycerol and a fatty acyl-CoA.

Reactions
1. NADH + Dihydroxyacetone phosphate + Hydrogen Ion => NAD + Glycerol 3-phosphate; catalysed by Glycerol-3-phosphate dehydrogenase [NAD(+)], cytoplasmic (Gpd1)
2. Gondoyl-CoA + Glycerol 3-phosphate => Coenzyme A + LPA(20:1(11Z)/0:0); catalysed by Glycerol-3-phosphate acyltransferase 1, mitochondrial (Gpam)
3. Transport: LPA(20:1(11Z)/0:0) [Mitochondrial Outer Membrane] => LPA(20:1(11Z)/0:0) [Endoplasmic Reticulum Membrane]
4. LPA(20:1(11Z)/0:0) + Meadoyl-CoA => Coenzyme A + PA(20:1(11Z)/20:3(5Z,8Z,11Z)); catalysed by 1-acyl-sn-glycerol-3-phosphate acyltransferase beta (Agpat2)
5. Water + PA(20:1(11Z)/20:3(5Z,8Z,11Z)) => DG(20:1(11Z)/20:3(5Z,8Z,11Z)/0:0) + Phosphate; catalysed by Phosphatidate phosphatase LPIN1 (Lpin1)
6. Tetracosanoyl-CoA + DG(20:1(11Z)/20:3(5Z,8Z,11Z)/0:0) => Coenzyme A + TG(20:1(11Z)/20:3(5Z,8Z,11Z)/24:0); catalysed by Diacylglycerol O-acyltransferase 1 (Dgat1)

Linked pathways
Glycolysis via Dihydroxyacetone phosphate

Proteins
Diacylglycerol O-acyltransferase 1 (Dgat1, Q9Z2A7); Glycerol-3-phosphate acyltransferase 1, mitochondrial (Gpam, Q61586); Phosphatidate phosphatase LPIN1 (Lpin1, Q91ZP3); 1-acyl-sn-glycerol-3-phosphate acyltransferase beta (Agpat2, Q8K3K7); Glycerol-3-phosphate dehydrogenase [NAD(+)], cytoplasmic (Gpd1, P13707)

Metabolites
Coenzyme A; DG(20:1(11Z)/20:3(5Z,8Z,11Z)/0:0); Dihydroxyacetone phosphate; Glycerol 3-phosphate; Gondoyl-CoA; Hydrogen Ion; LPA(20:1(11Z)/0:0); Meadoyl-CoA; NAD; NADH; PA(20:1(11Z)/20:3(5Z,8Z,11Z)); Phosphate; TG(20:1(11Z)/20:3(5Z,8Z,11Z)/24:0); Tetracosanoyl-CoA; Water

References
PMID 8944226, PMID 3027100, PMID 3755721, PMID 3015943, PMID 11792863, PMID 11138012, PMID 16141072

Pathway: De Novo Triacylglycerol Biosynthesis TG(20:1(11Z)/20:3(5Z,8Z,11Z)/24:0) (SMP0067631, PW068641)